One subsystem of BOFsensitivity_Yl (jdtibochab/sensitivityAnalysis), a genome-scale metabolic model of Yarrowia lipolytica CLIB122: 3 reactions and 7 genes.

1. aldehyde dehydrogenase (3-aminopropanal, NAD)
   H2O + NAD+ + 3 Aminopropanal => 2 H+ + NADH + Beta-Alanine  (cytosol)
   Genes: YALI0C03025g or YALI0D07942g or YALI0E00264g or YALI0F04444g

2. deoxyhypusine synthase, cytosolic/mitochondrial
   H2O [cytosol] + Spermidine [cytosol] + Ubiquinone 6 [mitochondrion] => 4-Aminobutanal [cytosol] + 1 3 Diaminopropane [cytosol] + Ubiquinol 6 [mitochondrion]
   Genes: YALI0B00726g

3. L-aspartate 1-carboxy-lyase (beta-alanine-forming)
   H+ + L-Aspartate => CO2 + Beta-Alanine  (cytosol)
   Genes: YALI0F08415g or YALI0C16753g

Genes: YALI0C03025g, YALI0D07942g, YALI0E00264g, YALI0F04444g, YALI0B00726g, YALI0F08415g, YALI0C16753g

Subsystem: beta-Alanine metabolism